One subsystem of Gut microbiome atlas model msp_0043, a genome-scale metabolic model of Bacteroides coprocola (metagenomic species pangenome msp_0043): 14 reactions.
The model file names no subsystems; reactions are grouped by the subsystem or pathway that their identifiers have in BiGG, VMH, KEGG or MetaCyc, so a group may be only a fragment of its pathway.

- H2O + GTP => Formamidopyrimidine nucleoside triphosphate in the cytosol. GTP 7,8-8,9-dihydrolase (EC 3.5.4.16), no gene assigned.
- H2O + Formamidopyrimidine nucleoside triphosphate <=> Formate + H+ + 2,5-Diaminopyrimidine nucleoside triphosphate in the cytosol. Formamidopyrimidine nucleoside triphosphate 7,8-8,9-dihydrolase (EC 3.5.4.16), no gene assigned.
- 2,5-Diaminopyrimidine nucleoside triphosphate <=> 2,5-Diamino-6-(5'-triphosphoryl-3',4'-trihydroxy-2'-oxopentyl)- amino-4-oxopyrimidine in the cytosol. GTP 7,8-8,9-dihydrolase (EC 3.5.4.16, 6.-.-.-), no gene assigned.
- 2,5-Diamino-6-(5'-triphosphoryl-3',4'-trihydroxy-2'-oxopentyl)- amino-4-oxopyrimidine => H2O + 7,8-Dihydroneopterin 3'-triphosphate in the cytosol. 2-Amino-4-hydroxy-6-(erythro-1,2,3-trihydroxypropyl) (EC 3.5.4.16), no gene assigned.
- 7,8-Dihydroneopterin 3'-triphosphate <=> H+ + Triphosphate + 6-Pyruvoyltetrahydropterin in the cytosol. 2-Amino-4-hydroxy-6-(erythro-1,2,3-trihydroxypropyl) (EC 4.2.3.12), no gene assigned.
- 3 H2O + 7,8-Dihydroneopterin 3'-triphosphate => 3 Phosphate + 3 H+ + Dihydroneopterin in the cytosol. 2-Amino-4-hydroxy-6-(erythro-1,2,3-trihydroxypropyl) (EC 3.1.3.1), no gene assigned.
- Dihydroneopterin <=> Glycolaldehyde + 6-hydroxymethyl dihydropterin in the cytosol. 2-Amino-4-hydroxy-6-(D-erythro-1,2,3-trihydroxypropyl)-7,8- (EC 4.1.2.25), no gene assigned.
- ABEE + 6-hydroxymethyl dihydropterin => H2O + Dihydropteroate in the cytosol. 2-Amino-4-hydroxy-6-hydroxymethyl-7,8-dihydropteridine:4- (EC 2.5.1.15), no gene assigned.
- ATP + L-Glutamate + Dihydropteroate => ADP + Phosphate + H+ + Dihydrofolate in the cytosol. 7,8-dihydropteroate:L-glutamate ligase (ADP-forming) (EC 6.3.2.12, 6.3.2.17), no gene assigned.
- ATP + 6-hydroxymethyl dihydropterin => AMP + 2-Amino-4-hydroxy-6-hydroxymethyl-7-8-dihydropteridinediphosphate in the cytosol. ATP:2-amino-4-hydroxy-6-hydroxymethyl-7,8-dihydropteridine (EC 2.7.6.3), no gene assigned.
- ABEE + 2-Amino-4-hydroxy-6-hydroxymethyl-7-8-dihydropteridinediphosphate => PPi + Dihydropteroate in the cytosol. 2-Amino-4-hydroxy-6-hydroxymethyl-7,8-dihydropteridine- (EC 2.5.1.15), no gene assigned.
- L-Glutamine + Chorismate => L-Glutamate + ADC in the cytosol. chorismate:L-glutamine aminotransferase (EC 2.6.1.85), no gene assigned.
- ATP + L-Glutamate + Tetrahydrofolate => ADP + Phosphate + H+ + THF-L-glutamate in the cytosol. Tetrahydrofolate:L-glutamate gamma-ligase (ADP-forming) (EC 6.3.2.17), no gene assigned.
- ADC => Pyruvate + H+ + ABEE in the cytosol. 4-amino-4-deoxychorismate pyruvate-lyase (EC 4.1.3.38), no gene assigned.

Subsystem: Folate biosynthesis